AGORA2 Streptococcus mutans TCI 92: Phenylalanine metabolism
Organism: Streptococcus mutans TCI 92
12 reactions and 22 genes.

- D-Erythrose 4-phosphate + H2O + Phosphoenolpyruvate => 2-Dehydro-3-deoxy-D-arabino-heptonate 7-phosphate + phosphate in the cytosol. 3-deoxy-D-arabino-heptulosonate 7-phosphate synthetase (EC 4.1.2.15), encoded by (K5K_RS0108315 or K5K_RS0108305) and unknown genes. MetaNetX MNXR1486.
- 2-Dehydro-3-deoxy-D-arabino-heptonate 7-phosphate => 3-Dehydroquinate + phosphate in the cytosol. 3-dehydroquinate synthase (EC 4.2.3.4), encoded by WP_002261933.1 or K5K_RS0103495. MetaNetX MNXR1594.
- 3-Dehydroquinate => 3-Dehydroshikimate + H2O in the cytosol. 3-dehydroquinate dehydratase, irreversible (EC 4.2.1.10), encoded by K5K_RS0103485 or WP_002265023.1. MetaNetX MNXR55233.
- 3-Dehydroshikimate + H+ + NADPH <=> NADP+ + Shikimate in the cytosol. shikimate dehydrogenase (EC 1.1.1.25), encoded by K5K_RS0103490 or WP_002261932.1. MetaNetX MNXR55917.
- ATP + Shikimate => ADP + H+ + Shikimate 5-phosphate in the cytosol. shikimate kinase (EC 2.7.1.71), encoded by K5K_RS0103520 or WP_002261939.1. MetaNetX MNXR4842.
- Phosphoenolpyruvate + Shikimate 5-phosphate <=> 5-O-(1-Carboxyvinyl)-3-phosphoshikimate + phosphate in the cytosol. 3-phosphoshikimate 1-carboxyvinyltransferase (EC 2.5.1.19), encoded by K5K_RS0103515. MetaNetX MNXR4464.
- 5-O-(1-Carboxyvinyl)-3-phosphoshikimate => chorismate + phosphate in the cytosol. chorismate synthase (EC 4.2.3.5), encoded by K5K_RS0103500 or WP_002261934.1. MetaNetX MNXR1160.
- chorismate => Prephenate in the cytosol. chorismate mutase (EC 5.4.99.5), encoded by I6L88_RS03090 [WP_002263155.1] or WP_002262050.1. MetaNetX MNXR1159.
- L-Arogenate + Oxaloacetate <=> L-aspartate + Prephenate in the cytosol. L-arogenate:2-oxoglutarate aminotransferase (EC 2.6.1.57), encoded by K5K_RS0100135. MetaNetX MNXR8691.
- H+ + Prephenate => CO2 + H2O + keto-phenylpyruvate in the cytosol. prephenate dehydratase (EC 4.2.1.51), encoded by WP_002261940.1 or K5K_RS0103525. MetaNetX MNXR4404.
- 2-Oxoglutarate + L-phenylalanine <=> L-glutamate + keto-phenylpyruvate in the cytosol. Phenylalanine Transaminase (EC 2.6.1.1, 2.6.1.42, 2.6.1.5, 2.6.1.57, 2.6.1.58, 2.6.1.9), encoded by K5K_RS0100135 or ((K5K_RS0105790 or WP_002263171.1) and unknown gene). Rhea 25155; KEGG R00694; MetaNetX MNXR102631.
- H+ + L-phenylalanine => CO2 + 2-phenylethanamine in the cytosol. L-Phenylalanine Carboxy-Lyase (EC 4.1.1.28, 4.1.1.53), encoded by WP_002263316.1 or K5K_RS0103210. Rhea 19720; KEGG R00699; MetaNetX MNXR102650.

Genes: I6L88_RS03090, WP_002262050.1, K5K_RS0103500, WP_002261934.1, K5K_RS0108315, K5K_RS0108305, WP_002261933.1, K5K_RS0103495, K5K_RS0103485, WP_002265023.1, K5K_RS0100135, K5K_RS0105790, WP_002263171.1, WP_002263316.1, K5K_RS0103210, WP_002261940.1, K5K_RS0103525, K5K_RS0103515, K5K_RS0103490, WP_002261932.1, K5K_RS0103520, WP_002261939.1